# Cardiolipin Biosynthesis CL(10:0/15:0/a-15:0/i-22:0) (SMP0177978)

Organism: Homo sapiens
Category: Metabolic

## Summary
Cardiolipin (CL) is an important component of the inner mitochondrial membrane where it constitutes about 20% of the total lipid composition. It is essential for the optimal function of numerous enzymes that are involved in mitochondrial energy metabolism (Wikipedia). Cardiolipin biosynthesis occurs mainly in the mitochondria, but there also exists an alternative synthesis route for CDP-diacylglycerol that takes place in the endoplasmic reticulum. This second route may supplement this pathway. All membrane-localized enzymes are coloured dark green in the image. First, dihydroxyacetone phosphate (or glycerone phosphate) from glycolysis is used by the cytosolic enzyme glycerol-3-phosphate dehydrogenase [NAD(+)] to synthesize sn-glycerol 3-phosphate. Second, the mitochondrial outer membrane enzyme glycerol-3-phosphate acyltransferase esterifies an acyl-group to the sn-1 position of sn-glycerol 3-phosphate to form 1-acyl-sn-glycerol 3-phosphate (lysophosphatidic acid or LPA). Third, the enzyme 1-acyl-sn-glycerol-3-phosphate acyltransferase converts LPA into phosphatidic acid (PA or 1,2-diacyl-sn-glycerol 3-phosphate) by esterifying an acyl-group to the sn-2 position of the glycerol backbone. PA is then transferred to the inner mitochondrial membrane to continue cardiolipin synthesis. Fourth, magnesium-dependent phosphatidate cytidylyltransferase catalyzes the conversion of PA into CDP-diacylglycerol. Fifth, CDP-diacylglycerol--glycerol-3-phosphate 3-phosphatidyltransferase synthesizes phosphatidylglycerophosphate (PGP). Sixth, phosphatidylglycerophosphatase and protein-tyrosine phosphatase dephosphorylates PGP to form phosphatidylglycerol (PG). Last, cardiolipin synthase catalyzes the synthesis of cardiolipin by transferring a phosphatidyl group from a second CDP-diacylglycerol to PG. It requires a divalent metal cation cofactor.

## Reactions among these elements
1. Dihydroxyacetone phosphate + NADH => Glycerol 3-phosphate + NAD; catalysed by Glycerol-3-phosphate dehydrogenase [NAD(+)], cytoplasmic (GPD1)
2. Decanoyl-CoA + Glycerol 3-phosphate => Coenzyme A + LysoPA(10:0/0:0); catalysed by Glycerol-3-phosphate acyltransferase (GPAM), glycerol-3-phosphate acyltransferase
3. LysoPA(10:0/0:0) + Pentadecanoyl-CoA => Coenzyme A + PA(10:0/15:0); catalysed by 1-Acyl-sn-glycerol-3-phosphate acyltransferase epsilon

## Proteins
Glycerol-3-phosphate dehydrogenase [NAD(+)], cytoplasmic (GPD1, P21695); 1-Acyl-sn-glycerol-3-phosphate acyltransferase epsilon (AGPAT5, Q9NUQ2); Phosphatidate cytidylyltransferase 2 (CDS2, O95674); CDP-diacylglycerol--glycerol-3-phosphate 3-phosphatidyltransferase, mitochondrial (PGS1, Q32NB8); Phosphatidylglycerophosphatase and protein-tyrosine phosphatase 1 (PTPMT1, Q8WUK0); Cardiolipin synthase (CRLS1, Q9UJA2); Glycerol-3-phosphate acyltransferase

## Genes in the diagram
GPAM

## Metabolites
CDP-DG(10:0/15:0); CDP-DG(a-15:0/i-22:0); Coenzyme A; Cytidine monophosphate; Cytidine triphosphate; Decanoyl-CoA; Dihydroxyacetone phosphate; Glycerol 3-phosphate; Hydrogen Ion; LysoPA(10:0/0:0); NAD; NADH; PA(10:0/15:0); Pentadecanoyl-CoA; PG(16:0/16:0); PGP(10:0/15:0); Phosphate; Pyrophosphate; Water

## References
PMID 16678169, PMID 21173190, PMID 22409430, PMID 16460752, PMID 24549054, PMID 7772607, PMID 14702039, PMID 17974005